AGORA2 Helicobacter pylori GAM101Biv: Exchange/demand reaction
Organism: Helicobacter pylori GAM101Biv
124 reactions and 104 genes.
Reactions are grouped by the subsystem they have in other AGORA2 strains.

1. Demand for ATP, Cytosolic (DM_atp_c_)
   ATP + H2O -> ADP + H+ + phosphate  (cytoplasm)

2. DNA replication (dreplication)
   -> DNA replication  (cytoplasm)
   Genes: unknown genes and (WP_001924354.1 or HMPREF1392_RS03785 or HMPREF1392_RS06725 or HMPREF1392_RS02495) and HMPREF1392_RS05040 and unknown gene and HMPREF1392_RS07885 and HMPREF1392_RS08460 and unknown gene and (WP_001924098.1 or HMPREF1392_RS02470) and unknown gene and HMPREF1392_RS08805 and HMPREF1392_RS07095 and HMPREF1392_RS04980 and unknown gene and (HMPREF1392_RS03245 or WP_001924240.1) and unknown genes and HMPREF1392_RS02465 and (WP_001925402.1 or HMPREF1392_RS09125) and unknown genes

3. Protein biosynthesis (pbiosynthesis)
   -> Protein biosynthesis  (cytoplasm)
   Genes: (WP_001925127.1 or HMPREF1392_RS07935) and HMPREF1392_RS05285 and HMPREF1392_RS06085 and HMPREF1392_RS08870 and HMPREF1392_RS10230 and HMPREF1392_RS09985 and HMPREF1392_RS09960 and HMPREF1392_RS03605 and HMPREF1392_RS05345 and HMPREF1392_RS03810 and HMPREF1392_RS07555 and HMPREF1392_RS05400 and HMPREF1392_RS08150 and HMPREF1392_RS02950 and HMPREF1392_RS05365 and HMPREF1392_RS06355 and HMPREF1392_RS10030 and HMPREF1392_RS05350 and HMPREF1392_RS03825 and HMPREF1392_RS02425 and HMPREF1392_RS08705 and HMPREF1392_RS10010 and HMPREF1392_RS04675 and HMPREF1392_RS05315 and HMPREF1392_RS10005 and HMPREF1392_RS04185 and HMPREF1392_RS05375 and HMPREF1392_RS10210 and HMPREF1392_RS03575 and HMPREF1392_RS07605 and HMPREF1392_RS05410 and HMPREF1392_RS05280 and HMPREF1392_RS05045 and HMPREF1392_RS09760 and HMPREF1392_RS08945 and HMPREF1392_RS05320 and unknown gene and HMPREF1392_RS02670 and unknown gene and HMPREF1392_RS05355 and HMPREF1392_RS05295 and HMPREF1392_RS04095 and HMPREF1392_RS05330 and HMPREF1392_RS04680 and HMPREF1392_RS05325 and HMPREF1392_RS05385 and HMPREF1392_RS05395 and unknown gene and HMPREF1392_RS04905 and HMPREF1392_RS02630 and HMPREF1392_RS05340 and (WP_001925425.1 or HMPREF1392_RS09180) and HMPREF1392_RS05035 and HMPREF1392_RS05380 and HMPREF1392_RS05420 and HMPREF1392_RS03610 and HMPREF1392_RS05360 and HMPREF1392_RS07540 and HMPREF1392_RS09990 and HMPREF1392_RS05335 and HMPREF1392_RS02720 and HMPREF1392_RS03165 and HMPREF1392_RS05645 and HMPREF1392_RS05390 and HMPREF1392_RS05290 and HMPREF1392_RS08420 and HMPREF1392_RS09995 and HMPREF1392_RS10200 and HMPREF1392_RS02985 and HMPREF1392_RS04900 and HMPREF1392_RS05270 and HMPREF1392_RS03820 and HMPREF1392_RS05085 and HMPREF1392_RS04825 and HMPREF1392_RS05370 and HMPREF1392_RS05405 and HMPREF1392_RS07085

4. RNA transcription (rtranscription)
   -> RNA transcription  (cytoplasm)
   Genes: HMPREF1392_RS06965 and HMPREF1392_RS05275 and (WP_001925366.1 or HMPREF1392_RS08965) and HMPREF1392_RS10000 and (HMPREF1392_RS03630 or WP_025448529.1) and HMPREF1392_RS08535 and unknown genes and HMPREF1392_RS10225 and unknown gene and HMPREF1392_RS10000 and (WP_001112501.1 or HMPREF1392_RS08865) and unknown gene

Boundary reactions, cytoplasm, leaves the system: 4-Hydroxy-benzyl alcohol; 5-deoxyribose; 5-Methylthio-D-ribose; S-Adenosyl-4-methylthio-2-oxobutanoate; Sodium; Biotin; 5-Deoxyadenosine; L-homocysteine.

Boundary reactions, cytoplasm, both ways: 4,5-dihydroxy-2,3-pentanedione; Produced biomass; Sulfur.

Boundary reactions, extracellular, both ways: 7-Aminoclonazepam; chenodeoxycholate; Acetate; Acetoacetate; Adenosylcobalamin; 2-Oxoglutarate; L-alanine; L-alanyl-L-aspartate; L-alanyl-L-glutamine; L-alanyl-L-glutamate; L-alanylglycine; L-alanyl-L-histidine; L-alanyl-L-leucine; L-alanyl-L-threonine; 7-Amino Nitrozepam; D-Arabinose; L-arginine; L-asparagine; L-aspartate; Biotin; Butyrate; benzoate; Benzamide; calcium(2+); L-cysteinylglycine; Chloramphenicol; Cholate; Chloride; Carbon dioxide; Co2+; Cu2+; L-cysteine; Clonazepam; deoxycholic acid; glycochenodeoxycholate; Fe2+; Fe3+; Folate; Fumarate; D-Galactose; glycocholate; D-glucose; D-gluconate; L-glutamine; L-glutamate; Glycine; Glycyl-L-asparagine; Glycyl-L-aspartate; glycine betaine; Glycerol; Gly-Cys; Glycyl-L-glutamine; Glycyl-L-glutamate; Glycylleucine; Glycyl-L-methionine; Glycylphenylalanine; Glycylproline; Glycyl-L-tyrosine; proton; Water; Hydrogen sulfide; L-histidine; Hypoxanthine; L-isoleucine; potassium; L-lactate; L-leucine; L-lysine; L-malate; D-Methionine; L-methionine; L-methionyl-L-alanine; L-methionine-R-sulfoxide; L-Methionine Sulfoxide; magnesium; Mn2+; Menaquinone 8; Sodium; Nicotinamide; Nitrosochloramphenicol; Ammonium; nickel; Nitrite; Nitrazepam, Benzalin, Neozepam; O2; L-phenylalanine; Protoheme; hydrogenphosphate; Pimelate; (R)-Pantothenate; Diphosphate; L-proline; Putrescine; Pyridoxine; Pyruvate; Riboflavin; L-serine; sulfate; Spermidine; Succinate; Taurine; taurocholate; taurochenodeoxycholate; Taurodeoxycholic acid; Thiamin; Thymidine; Urea; L-valine; Zinc.

Genes: WP_001924354.1, HMPREF1392_RS03785, HMPREF1392_RS06725, HMPREF1392_RS02495, HMPREF1392_RS05040, HMPREF1392_RS07885, HMPREF1392_RS08460, WP_001924098.1, HMPREF1392_RS02470, HMPREF1392_RS08805, HMPREF1392_RS07095, HMPREF1392_RS04980, HMPREF1392_RS03245, WP_001924240.1, HMPREF1392_RS02465, WP_001925402.1, HMPREF1392_RS09125, WP_001925127.1, HMPREF1392_RS07935, HMPREF1392_RS05285, HMPREF1392_RS06085, HMPREF1392_RS08870, HMPREF1392_RS10230, HMPREF1392_RS09985, HMPREF1392_RS09960, HMPREF1392_RS03605, HMPREF1392_RS05345, HMPREF1392_RS03810, HMPREF1392_RS07555, HMPREF1392_RS05400, HMPREF1392_RS08150, HMPREF1392_RS02950, HMPREF1392_RS05365, HMPREF1392_RS06355, HMPREF1392_RS10030, HMPREF1392_RS05350, HMPREF1392_RS03825, HMPREF1392_RS02425, HMPREF1392_RS08705, HMPREF1392_RS10010, HMPREF1392_RS04675, HMPREF1392_RS05315, HMPREF1392_RS10005, HMPREF1392_RS04185, HMPREF1392_RS05375, HMPREF1392_RS10210, HMPREF1392_RS03575, HMPREF1392_RS07605, HMPREF1392_RS05410, HMPREF1392_RS05280, HMPREF1392_RS05045, HMPREF1392_RS09760, HMPREF1392_RS08945, HMPREF1392_RS05320, HMPREF1392_RS02670, HMPREF1392_RS05355, HMPREF1392_RS05295, HMPREF1392_RS04095, HMPREF1392_RS05330, HMPREF1392_RS04680, HMPREF1392_RS05325, HMPREF1392_RS05385, HMPREF1392_RS05395, HMPREF1392_RS04905, HMPREF1392_RS02630, HMPREF1392_RS05340, WP_001925425.1, HMPREF1392_RS09180, HMPREF1392_RS05035, HMPREF1392_RS05380, HMPREF1392_RS05420, HMPREF1392_RS03610, HMPREF1392_RS05360, HMPREF1392_RS07540, HMPREF1392_RS09990, HMPREF1392_RS05335, HMPREF1392_RS02720, HMPREF1392_RS03165, HMPREF1392_RS05645, HMPREF1392_RS05390, HMPREF1392_RS05290, HMPREF1392_RS08420, HMPREF1392_RS09995, HMPREF1392_RS10200, HMPREF1392_RS02985, HMPREF1392_RS04900, HMPREF1392_RS05270, HMPREF1392_RS03820, HMPREF1392_RS05085, HMPREF1392_RS04825, HMPREF1392_RS05370, HMPREF1392_RS05405, HMPREF1392_RS07085, HMPREF1392_RS06965, HMPREF1392_RS05275, WP_001925366.1, HMPREF1392_RS08965, HMPREF1392_RS10000, HMPREF1392_RS03630, WP_025448529.1, HMPREF1392_RS08535, HMPREF1392_RS10225, WP_001112501.1, HMPREF1392_RS08865